Organism: Saccharomyces cerevisiae S288C
Source: YMDB

Proteins:
Probable 1-acyl-sn-glycerol-3-phosphate acyltransferase (SLC1, YDL052C, P33333); Glycerol-3-phosphate O-acyltransferase 1 (GPT1, YBL011W, P32784); Glycerol-3-phosphate O-acyltransferase 2 (GPT2, YKR067W, P36148); Lysophospholipid acyltransferase (ALE1, YOR175C, Q08548); CDP-diacylglycerol--glycerol-3-phosphate 3-phosphatidyltransferase (PGS1, YCL004W, P25578); Phosphatidate cytidylyltransferase (CDS1, YBR029C, P38221); Cardiolipin synthase (CRD1, YDL142C, Q07560); Lipase 5 (TGL5, YOR081C, Q12043); Lipase 4 (TGL4, YKR089C, P36165); Phosphatidylglycerophosphatase GEP4, mitochondrial (GEP4, YHR100C, P38812); Taz1p (N1NWI7); Cld1p (N1P9W4); Mitochondrial distribution and morphology protein 35 (MDM35, YKL053C-A, O60200); Mitochondrial distribution and morphology protein 10 (MDM10, YAL010C, P18409); Maintenance of mitochondrial morphology protein 1 (MMM1, YLL006W, P41800); Mitochondrial distribution and morphology protein 34 (MDM34, YGL219C, P53083); Phosphatidate cytidylyltransferase, mitochondrial (TAM41, YGR046W, P53230); Protein UPS1, mitochondrial (UPS1, YLR193C, Q05776); Lysophosphatidic acid:oleoyl-CoA acyltransferase 1 (LOA1, YPR139C, Q06508); Mitochondrial distribution and morphology protein 12 (MDM12, YOL009C, Q92328)

Metabolites:
Coenzyme A; Glycerol 3-phosphate; Pyrophosphate; LPA(16:0/0:0); Cytidine triphosphate; Palmityl-CoA; Dihydroxyacetone phosphate; Cytidine monophosphate; NADPH; NADP; hexadec-2-enoyl-CoA; palmitoyl-CoA; hydron; water; phosphate; PA(16:0/16:1(9Z)); CL(10:0/16:0/16:0/28:1(11Z)); 1-MLCL(0:0/10:0/16:0/16:0); 2-MLCL(10:0/16:0/16:0/0:0); CDP-DG(10:0/16:0); CDP-DG(16:0/28:1(11Z)); PA(10:0/16:0); PGP(16:0/16:0); PG(16:0/16:0); Glycerone phosphate

Reactions of these enzymes among the pathway's metabolites:
1. PA(10:0/16:0) + Hydrogen Ion + Cytidine triphosphate => Pyrophosphate + CDP-DG(10:0/16:0); enzyme: Phosphatidate cytidylyltransferase (CDS1), Phosphatidate cytidylyltransferase, mitochondrial (TAM41)
2. CDP-DG(10:0/16:0) + Glycerol 3-phosphate => PGP(16:0/16:0) + Hydrogen Ion + Cytidine monophosphate; enzyme: CDP-diacylglycerol--glycerol-3-phosphate 3-phosphatidyltransferase (PGS1)
3. PGP(16:0/16:0) + water => phosphate + PG(16:0/16:0); enzyme: Phosphatidylglycerophosphatase GEP4, mitochondrial (GEP4)
4. PG(16:0/16:0) + CDP-DG(16:0/28:1(11Z)) => Cytidine monophosphate + Hydrogen Ion + CL(10:0/16:0/16:0/28:1(11Z)); enzyme: Cardiolipin synthase (CRD1)
5. CL(10:0/16:0/16:0/28:1(11Z)) => 1-MLCL(0:0/10:0/16:0/16:0); enzyme: Cld1p (N1P9W4)
6. 2-MLCL(10:0/16:0/16:0/0:0) => CL(10:0/16:0/16:0/28:1(11Z)); enzyme: Taz1p (N1NWI7)

Pathway: Cardiolipin Biosynthesis CL(10:0/16:0/16:0/28:1(11Z)) (PW005180)